Path2Models BMID000000140981: Benzoate degradation
Organism: Nautilia profundicola (strain ATCC BAA-1463 / DSM 18972 / AmH)
5 reactions and 2 genes.
The model assigns no subsystems; reactions are grouped by the KEGG pathway of their KEGG reaction, so a group may be only a fragment of its pathway. Arrows are two-way because the pipeline did not curate directions.

1. 2-hydroxymuconate-semialdehyde formylhydrolase, EC 3.7.1.9
   2-Hydroxymuconate semialdehyde + H2O <=> H(+) + formate + 2-Hydroxy-2,4-pentadienoate  (intracellular)
   Genes: MetaCyc_GH7N_926_MONOMER

2. 4-Oxalocrotonate carboxy-lyase, EC 4.1.1.77
   H(+) + (3E)-2-oxohex-3-enedioate <=> CO(2) + 2-Hydroxy-2,4-pentadienoate  (intracellular)

3. Catechol:oxygen 2,3-oxidoreductase (decyclizing), EC 1.13.11.2
   H(+) + 2-Hydroxymuconate semialdehyde <=> H(+) + catechol + dioxygen  (intracellular)

4. acetaldehyde:NAD+ oxidoreductase (CoA-acetylating), EC 1.2.1.10
   H(+) + NADH(2-) + acetyl-CoA(4-) <=> CoA + acetaldehyde + NAD(+)  (intracellular)
   Genes: MetaCyc_GH7N_1555_MONOMER

5. 2-Hydroxymuconate semialdehyde:NAD+ 6-oxidoreductase, EC 1.2.1.-, 1.2.1.32, 1.2.1.85
   2-Hydroxymuconate semialdehyde + H2O + NAD(+) <=> H(+) + NADH(2-) + (3E)-2-oxohex-3-enedioate  (intracellular)
   Genes: MetaCyc_GH7N_1555_MONOMER

Genes: MetaCyc_GH7N_1555_MONOMER, MetaCyc_GH7N_926_MONOMER